sucrose degradation IV (sucrose phosphorylase) in an organism or community that the file does not name
Subsystem of Borkfalkia_sp904373255_corn_gapFilled_adapted (ParkinsonLab/Chicken_microbiome), a genome-scale metabolic model of an organism or community that the file does not name. It holds 5 reactions and 1 gene.

1. alpha-D-Glucose 1-phosphate 1,6-phosphomutase (rxn00704_c0), EC 5.4.2.2, 2.7.5.1
   Glucose-1-phosphate <=> D-glucose-6-phosphate  (cytosol)
   Genes: k141_95_4513_5859

2. D-Ribose 1,5-phosphomutase (rxn00778_c0), EC 5.4.2.2, 2.7.5.1
   Ribose 1-phosphate <=> ribose-5-phosphate  (cytosol)
   Genes: k141_95_4513_5859

3. alpha-D-Hexose 1-phosphate 1,6-phosphomutase (rxn02379_c0), EC 5.4.2.2, 2.7.5.1
   alpha-D-Hexose 1-phosphate <=> alpha-D-Hexose 6-phosphate  (cytosol)
   Genes: k141_95_4513_5859

4. alpha-D-glucose 1,6-phosphomutase (rxn12204_c0), EC 5.4.2.2, 2.7.5.1
   Glucose-1-phosphate <=> beta-D-Glucose 6-phosphate  (cytosol)
   Genes: k141_95_4513_5859

5. D-Ribose 1,5-phosphomutase (rxn15115_c0), EC 5.4.2.2, 2.7.5.1
   Ribose 1-phosphate <=> alpha-D-Ribose 5-phosphate  (cytosol)
   Genes: k141_95_4513_5859